Path2Models BMID000000140724: Carbon fixation in photosynthetic organisms
Organism: Bacillus amyloliquefaciens subsp. plantarum CAU B946
18 reactions and 20 genes.
The model assigns no subsystems; reactions are grouped by the KEGG pathway of their KEGG reaction, so a group may be only a fragment of its pathway. Arrows are two-way because the pipeline did not curate directions.

1. D-fructose-1,6-bisphosphate D-glyceraldehyde-3-phosphate-lyase (glycerone-phosphate-forming) (MNXR2184_i), EC 4.1.2.13
   D-fructofuranose 1,6-bisphosphate(4-) ⇌ D-glyceraldehyde 3-phosphate + glycerone phosphate  (intracellular)
   Genes: BACAU_3462

2. D-glyceraldehyde-3-phosphate:NAD+ oxidoreductase (phosphorylating) (MNXR2549_i), EC 1.2.1.12, 1.2.1.13, 1.2.1.59
   H(+) + NADH(2-) + 3-phosphonato-D-glyceroyl phosphate(4-) ⇌ D-glyceraldehyde 3-phosphate + NAD(+) + phosphate  (intracellular)
   Genes: BACAU_2623 or BACAU_3156

3. D-glyceraldehyde-3-phosphate aldose-ketose-isomerase (MNXR5115_i), EC 5.3.1.1
   glycerone phosphate ⇌ D-glyceraldehyde 3-phosphate  (intracellular)
   Genes: BACAU_3154

4. Sedoheptulose-7-phosphate:D-glyceraldehyde-3-phosphate glycolaldehyde transferase (MNXR56324_i), EC 2.2.1.1
   sedoheptulose 7-phosphate(2-) + D-glyceraldehyde 3-phosphate ⇌ D-xylulose 5-phosphate(2-) + D-ribose 5-phosphate  (intracellular)
   Genes: BACAU_1728

5. D-ribose-5-phosphate aldose-ketose-isomerase (MNXR55894_i), EC 5.3.1.20, 5.3.1.6
   D-ribulose 5-phosphate(2-) ⇌ D-ribose 5-phosphate  (intracellular)
   Genes: BACAU_3442

6. D-Ribulose-5-phosphate 3-epimerase (MNXR4653_i), EC 5.1.3.1
   D-xylulose 5-phosphate(2-) ⇌ D-ribulose 5-phosphate(2-)  (intracellular)
   Genes: BACAU_1533

7. D-Fructose 6-phosphate:D-glyceraldehyde-3-phosphate glycolaldehyde transferase (MNXR35646_i), EC 2.2.1.1
   D-xylulose 5-phosphate(2-) + D-erythrose 4-phosphate(2-) ⇌ D-glyceraldehyde 3-phosphate + beta-D-fructofuranose 6-phosphate(2-)  (intracellular)
   Genes: BACAU_1728

8. D-glyceraldehyde-3-phosphate:NADP+ oxidoreductase (phosphorylating) (MNXR2550_i), EC 1.2.1.13, 1.2.1.59
   H(+) + 3-phosphonato-D-glyceroyl phosphate(4-) + NADPH ⇌ NADP(+) + D-glyceraldehyde 3-phosphate + phosphate  (intracellular)
   Genes: BACAU_2623 or BACAU_3156

9. (S)-malate:NADP+ oxidoreductase (MNXR3468_i), EC 1.1.1.299, 1.1.1.82
   H(+) + oxaloacetate + NADPH ⇌ NADP(+) + (S)-malate  (intracellular)
   Genes: BACAU_2633

10. (S)-malate:NAD+ oxidoreductase (MNXR3464_i), EC 1.1.1.299, 1.1.1.37, 1.1.1.38
   H(+) + NADH(2-) + oxaloacetate ⇌ NAD(+) + (S)-malate  (intracellular)
   Genes: BACAU_2633

11. (S)-malate:NAD+ oxidoreductase (decarboxylating) (MNXR3470_i), EC 1.1.1.38, 1.1.1.39, 1.1.1.40, 4.1.1.3
   NAD(+) + (S)-malate ⇌ NADH(2-) + CO(2) + pyruvate  (intracellular)
   Genes: BACAU_2178 or BACAU_2644 or BACAU_2715 or BACAU_3455

12. ATP:oxaloacetate carboxy-lyase (transphosphorylating;phosphoenolpyruvate-forming) (MNXR4383_i), EC 4.1.1.49
   CO(2) + ADP + phosphoenolpyruvate ⇌ ATP + oxaloacetate  (intracellular)
   Genes: BACAU_2770

13. L-Aspartate:2-oxoglutarate aminotransferase (MNXR32641_i), EC 2.6.1.1
   oxaloacetate + L-glutamate ⇌ 2-oxoglutarate + L-aspartate(1-)  (intracellular)
   Genes: BACAU_0940 or BACAU_2060

14. L-Alanine:2-oxoglutarate aminotransferase (MNXR32635_i), EC 2.6.1.2
   pyruvate + L-glutamate ⇌ 2-oxoglutarate + L-alanine zwitterion  (intracellular)
   Genes: BACAU_2926 or BACAU_0940 or BACAU_2060

15. phosphate:oxaloacetate carboxy-lyase (adding phosphate;phosphoenolpyruvate-forming) (MNXR4381_i), EC 4.1.1.31
   H(+) + oxaloacetate + phosphate ⇌ CO(2) + H2O + phosphoenolpyruvate  (intracellular)
   Genes: BACAU_2770

16. D-Fructose-1,6-bisphosphate 1-phosphohydrolase (MNXR39683_i), EC 3.1.3.11
   H2O + D-fructofuranose 1,6-bisphosphate(4-) ⇌ beta-D-fructofuranose 6-phosphate(2-) + phosphate  (intracellular)
   Genes: BACAU_3459 or BACAU_3714 or BACAU_2641

17. Sedoheptulose 1,7-bisphosphate D-glyceraldehyde-3-phosphate-lyase (MNXR2186_i), EC 4.1.2.-, 4.1.2.13
   D-erythrose 4-phosphate(2-) + glycerone phosphate ⇌ sedoheptulose 1,7-bisphosphate(4-)  (intracellular)
   Genes: BACAU_3462

18. ATP:3-phospho-D-glycerate 1-phosphotransferase (MNXR4189_i), EC 2.7.2.3
   3-phosphonato-D-glyceroyl phosphate(4-) + ADP ⇌ 3-phospho-D-glycerate + ATP  (intracellular)
   Genes: BACAU_3155

Genes: BACAU_3462, BACAU_2623, BACAU_3156, BACAU_3154, BACAU_3459, BACAU_3714, BACAU_2641, BACAU_3155, BACAU_2770, BACAU_2633, BACAU_1728, BACAU_3442, BACAU_1533, BACAU_0940, BACAU_2060, BACAU_2178, BACAU_2644, BACAU_2715, BACAU_3455, BACAU_2926